# Cardiolipin Biosynthesis CL(14:1(9Z)/15:1(11Z)/15:1(11Z)/26:1(9Z)) (SMP0009972, PW010830)

Organism: Saccharomyces cerevisiae
Category: Metabolite Pathway / Metabolic

## Description
The biosynthesis of cardiolipin (CL) begins in the endoplasmic reticulum. Glycerone phosphate interacts with an NADPH resulting in the release of NADP and glycerol 3-phosphate. Glycerol 3-phosphate reacts with glycerol-3-phosphate O-acyltransferase resulting in the release of 1-acyl-sn-glycerol 3-phosphate (lysophosphatidic acid or LysoPA). The resulting compound reacts with an acyl-CoA via lysophosphatidate acyltransferase, resulting in the release of a phosphatidic acid (PA or 1,2-diacyl-sn-glycerol 3-phosphate). Phosphatidic acid is transported to the mitochondrial outer membrane. Once in, it gets transported into the mitochondrial inner membrane. The phosphatidic acid reacts with cytidine triphosphate through a phosphatidate cytidyltransferase resulting in the release of a CDP-diacylglycerol (CDP-DG). The resulting compound reacts with a glycerol 3-phosphate through a CDP-diacylglycerol-glycerol-3-phosphate 3-phosphatidyltransferase resulting in the release of cytidine monophosphate and phosphatidylglycerophosphate (PGP). PGP reacts with phosphatidylglycerophosphatase GEP4 resulting in the release of phosphatidylglycerol (PG). PG reacts with a CDP-DG through a cardiolipin synthase resulting in the release of CL and cytidine monophosphate. Cardiolipin remodelling begins with the removal of an acyl chain to form 1-monolysocardiolipin (1-MLCL) via the lipase Cld1p. This is followed by the enzyme Taz1p transferring an acyl chain from a phospholipid (e.g. phosphatidylcholine) to reform cardiolipin.

## Steps
1. Hydrogen Ion + Glycerone phosphate + NADPH => NADP + Glycerol 3-phosphate
2. (2E)-Hexadecenoyl-CoA + Glycerol 3-phosphate => Coenzyme A + 1-palmitoylglycerol 3-phosphate; enzyme: Glycerol-3-phosphate O-acyltransferase (GPT2, SCT1)
3. Palmityl-CoA + 1-palmitoylglycerol 3-phosphate => Coenzyme A + PA(14:1(9Z)/15:1(11Z)); enzyme: oleoyl-CoA: lysophosphatidate acyltransferase (LOA1, ALE1, TGL4, SLC1, TGL5)
4. Transport: PA(14:1(9Z)/15:1(11Z)) [Mitochondrial Outer Membrane] => PA(14:1(9Z)/15:1(11Z)) [Inner Membrane]; transporter: Ups1/Mdm35p heterodimer (UPS1, MDM35)
5. Transport: PA(14:1(9Z)/15:1(11Z)) [Endoplasmic Reticulum] => PA(14:1(9Z)/15:1(11Z)) [Mitochondrial Outer Membrane]; transporter: ERMES COMPLEX (MMM1, MDM12, MDM10, MDM34)
6. Cytidine triphosphate + Hydrogen Ion + PA(14:1(9Z)/15:1(11Z)) => Pyrophosphate + CDP-DG(14:1(9Z)/15:1(11Z)); enzyme: Phosphatidate cytidylyltransferase (CDS1, TAM41); EC 2.7.7.41
7. Glycerol 3-phosphate + CDP-DG(14:1(9Z)/15:1(11Z)) => Cytidine monophosphate + PGP(16:0/16:0) + Hydrogen Ion; enzyme: CDP-diacylglycerol--glycerol-3-phosphate 3-phosphatidyltransferase (PGS1); EC 2.7.8.5
8. Water + PGP(16:0/16:0) => PG(16:0/16:0) + Phosphate; enzyme: Phosphatidylglycerophosphatase GEP4, mitochondrial (GEP4); EC 3.1.3.27
9. PG(16:0/16:0) + CDP-DG(15:1(11Z)/26:1(9Z)) => Cytidine monophosphate + CL(14:1(9Z)/15:1(11Z)/15:1(11Z)/26:1(9Z)) + Hydrogen Ion; enzyme: Cardiolipin synthase (CMP-forming) (CRD1); EC 2.7.8.41
10. CL(14:1(9Z)/15:1(11Z)/15:1(11Z)/26:1(9Z)) => CL(14:1(9Z)/15:1(11Z)/15:1(11Z)/26:1(9Z)) (the change is not specified)
11. CL(14:1(9Z)/15:1(11Z)/15:1(11Z)/26:1(9Z)) => 1-MLCL(0:0/16:0/16:0/16:0); enzyme: lipase Cldp1 (CENPK1137D_3078)
12. 1-MLCL(0:0/16:0/16:0/16:0) => 2-MLCL(16:0/16:0/16:0/0:0)
13. 2-MLCL(16:0/16:0/16:0/0:0) => 2-MLCL(16:0/16:0/16:0/0:0) (the change is not specified)
14. 2-MLCL(16:0/16:0/16:0/0:0) => CL(14:1(9Z)/15:1(11Z)/15:1(11Z)/26:1(9Z)); enzyme: transacylase Taz1p (CENPK1137D_1833)

## Proteins
Glycerol-3-phosphate O-acyltransferase 2 (GPT2, P36148); Glycerol-3-phosphate O-acyltransferase 1 (SCT1, P32784); acyl-CoA:lyso-phospholipid acyltransferase (ALE1, Q08548); Probable 1-acyl-sn-glycerol-3-phosphate acyltransferase (SLC1, P33333); Lipase 4 (TGL4, P36165); Lysophosphatidic acid:oleoyl-CoA acyltransferase 1 (LOA1, Q06508); Lipase 5 (TGL5, Q12043); CDP-diacylglycerol--glycerol-3-phosphate 3-phosphatidyltransferase (PGS1, P25578); Phosphatidate cytidylyltransferase, mitochondrial (TAM41, P53230); Phosphatidylglycerophosphatase GEP4, mitochondrial (GEP4, P38812); Protein UPS1, mitochondrial (UPS1, Q05776); Mitochondrial distribution and morphology protein 34 (MDM34, P53083); Phosphatidate cytidylyltransferase (CDS1, P38221); Mitochondrial distribution and morphology protein 35 (MDM35, O60200); Maintenance of mitochondrial morphology protein 1 (MMM1, P41800); Mitochondrial distribution and morphology protein 10 (MDM10, P18409); Mitochondrial distribution and morphology protein 12 (MDM12, Q92328); Cardiolipin synthase (CMP-forming) (CRD1, Q07560); lipase Cldp1 (CENPK1137D_3078, N1P9W4); transacylase Taz1p (CENPK1137D_1833, N1NWI7)

## Metabolites
(2E)-Hexadecenoyl-CoA; 1-MLCL(0:0/16:0/16:0/16:0); 1-palmitoylglycerol 3-phosphate; 2-MLCL(16:0/16:0/16:0/0:0); CDP-DG(14:1(9Z)/15:1(11Z)); CDP-DG(15:1(11Z)/26:1(9Z)); CL(14:1(9Z)/15:1(11Z)/15:1(11Z)/26:1(9Z)); Coenzyme A; Cytidine monophosphate; Cytidine triphosphate; Glycerol 3-phosphate; Glycerone phosphate; Hydrogen Ion; NADP; NADPH; PA(14:1(9Z)/15:1(11Z)); PG(16:0/16:0); PGP(16:0/16:0); Palmityl-CoA; Phosphate; Pyrophosphate; Water

## References
PMID 8196651, PMID 7961476, PMID 15210723, PMID 7476212, PMID 8789261, PMID 9169874, PMID 11544256, PMID 8196765, PMID 24374639, PMID 7608137, PMID 1332308, PMID 8972579, PMID 8203164